D-Alanine metabolism in Clostridium difficile (strain CD196)
Subsystem of Path2Models BMID000000140775, a genome-scale metabolic model of Clostridium difficile (strain CD196). It holds 3 reactions and 11 genes.
The model assigns no subsystems; reactions are grouped by the KEGG pathway of their KEGG reaction, so a group may be only a fragment of its pathway. Arrows are two-way because the pipeline did not curate directions.

1. D-alanine:D-alanine ligase (ADP-forming) (MNXR614_i), EC 6.3.2.4
   H(+) + D-alanyl-D-alanine + ADP + phosphate ⇌ 2 D-alanine zwitterion + ATP  (intracellular)
   Genes: CD196_1278 or MetaCyc_GJED_1363_MONOMER or MetaCyc_GJED_1634_MONOMER
   KEGG R01150

2. alanine racemase (MNXR626_i), EC 5.1.1.1
   D-alanine zwitterion ⇌ L-alanine zwitterion  (intracellular)
   Genes: CD196_3253 or MetaCyc_GJED_1636_MONOMER or MetaCyc_GJED_2547_MONOMER or MetaCyc_GJED_3347_MONOMER
   KEGG R00401

3. D-Alanine:poly(ribitol phosphate) ligase (AMP-forming) (MNXR6700_i), EC 6.1.1.13
   H(+) + diphosphate(3-) + AMP + O-D-alanyl-poly(ribitol phosphate) ⇌ D-alanine zwitterion + poly(ribitol phosphate) + ATP  (intracellular)
   Genes: CD196_2695 or CD196_2697 or MetaCyc_GJED_2787_MONOMER or MetaCyc_GJED_2785_MONOMER
   KEGG R02718